Microbial metabolism in diverse environments - Paracoccus ferrooxidans (part 2 of 3)
KEGG pathway pfeo01120
Organism: Paracoccus ferrooxidans (Prokaryotes > Bacteria > Alphaproteobacteria > Paracoccus)
Derived from the reference map by orthology, which does not show that the pathway is active here.

Phenylacetate degradation, phenylaxetate => acetyl-CoA/succinyl-CoA (module M00878, partly present)
8. (3S)-3-Hydroxyadipyl-CoA <=> 3-Oxoadipyl-CoA. (3S)-3-Hydroxyadipyl-CoA + NAD+ <=> 3-Oxoadipyl-CoA + NADH + H+ (R06941, EC 1.1.1.157, 1.1.1.35). Catalysed by 3-hydroxybutyryl-CoA dehydrogenase: E3U26_09615, E3U26_13035; 3-hydroxyacyl-CoA dehydrogenase / enoyl-CoA hydratase / 3-hydroxybutyryl-CoA epimerase: E3U26_17810.
9. 3-Oxoadipyl-CoA <=> Succinyl-CoA. Succinyl-CoA + Acetyl-CoA <=> CoA + 3-Oxoadipyl-CoA (R00829, EC 2.3.1.174). Catalysed by 3-oxoadipyl-CoA thiolase: pcaF (E3U26_16580), pcaF (E3U26_16730).

Formaldehyde assimilation, serine pathway (module M00346, partly present)
1. Glycine <=> L-Serine. 5,10-Methylenetetrahydrofolate + Glycine + H2O <=> Tetrahydrofolate + L-Serine (R00945, EC 2.1.2.1). Catalysed by glycine hydroxymethyltransferase: E3U26_17035.
2. L-Serine <=> Hydroxypyruvate. L-Serine + Glyoxylate <=> Hydroxypyruvate + Glycine (R00588, EC 2.6.1.45). Catalysed by alanine-glyoxylate transaminase / serine-glyoxylate transaminase / serine-pyruvate transaminase: E3U26_05380, E3U26_20790.
3. Hydroxypyruvate <=> D-Glycerate. D-Glycerate + NAD+ <=> Hydroxypyruvate + NADH + H+ (R01388, EC 1.1.1.26, 1.1.1.81). Catalysed by glyoxylate reductase: E3U26_12180; glyoxylate/hydroxypyruvate reductase: E3U26_20920.
4. D-Glycerate <=> 2-Phospho-D-glycerate. D-Glycerate + ATP <=> 2-Phospho-D-glycerate + ADP (R08572, EC 2.7.1.165). Catalysed by glycerate 2-kinase: E3U26_02655; glycerate 2-kinase: E3U26_14110, E3U26_16125.
5. 2-Phospho-D-glycerate <=> Phosphoenolpyruvate. 2-Phospho-D-glycerate <=> Phosphoenolpyruvate + H2O (R00658, EC 4.2.1.11). Catalysed by enolase 1/2/3: E3U26_21750.
6. Phosphoenolpyruvate <=> Oxaloacetate. Reaction R00345. No gene is listed for this step.
7. Oxaloacetate <=> (S)-Malate. Reaction R00342 (mdh), as in step 8 of module M00982.
8. (S)-Malate <=> L-Malyl-CoA. Reaction R01256. No gene is listed for this step.
9. L-Malyl-CoA <=> Glyoxylate. Reaction R00473 (E3U26_05025), as in step 10 of module M00373.
10. Glyoxylate <=> Glycine. Reaction R00588 (E3U26_05380, E3U26_20790), as in step 2 of module M00346.

Assimilatory sulfate reduction, sulfate => H2S (module M00176, partly present)
1. Sulfate <=> Adenylyl sulfate. ATP + Sulfate <=> Diphosphate + Adenylyl sulfate (R00529, EC 2.7.7.4). Catalysed by bifunctional enzyme CysN/CysC: cysN (E3U26_22930); sulfate adenylyltransferase subunit 2: cysD (E3U26_22925).
2. Adenylyl sulfate <=> 3'-Phosphoadenylyl sulfate. ATP + Adenylyl sulfate <=> ADP + 3'-Phosphoadenylyl sulfate (R00509, EC 2.7.1.25). Catalysed by bifunctional enzyme CysN/CysC: cysN.
3. 3'-Phosphoadenylyl sulfate <=> Sulfite. Thioredoxin + 3'-Phosphoadenylyl sulfate <=> Thioredoxin disulfide + Sulfite + Adenosine 3',5'-bisphosphate (R02021, EC 1.8.4.8). Catalysed by phosphoadenosine phosphosulfate reductase: E3U26_10900.
4. Sulfite <=> Hydrogen sulfide. Hydrogen sulfide + 3 NADP+ + 3 H2O <=> Sulfite + 3 NADPH + 3 H+ (R00858, EC 1.8.1.2). Catalysed by sulfite reductase (NADPH) hemoprotein beta-component: E3U26_10895.

Dimethylsulfoniopropionate (DMSP) degradation, demethylation pathway, DMSP => methanethiol (module M00990, partly present)
1. S,S-Dimethyl-beta-propiothetin <=> 3-(Methylthio)propanoate. Reaction R10333. No gene is listed for this step.
2. 3-(Methylthio)propanoate <=> 3-(Methylthio)propanoyl-CoA. ATP + 3-(Methylthio)propanoate + CoA <=> AMP + Diphosphate + 3-(Methylthio)propanoyl-CoA (R10820, EC 6.2.1.44). Catalysed by 3-(methylthio)propionyl---CoA ligase: E3U26_14175.
3. 3-(Methylthio)propanoyl-CoA <=> 3-(Methylthio)acryloyl-CoA. 3-(Methylthio)propanoyl-CoA + Acceptor <=> 3-(Methylthio)acryloyl-CoA + Reduced acceptor (R11130, EC 1.3.99.41). Catalysed by 3-(methylsulfanyl)propanoyl-CoA dehydrogenase: E3U26_06750, E3U26_17825.
4. 3-(Methylthio)acryloyl-CoA <=> Methanethiol + Acetaldehyde. 3-(Methylthio)acryloyl-CoA + 2 H2O <=> Acetaldehyde + Methanethiol + CoA + CO2 (R10936, EC 4.2.1.155). Catalysed by (methylthio)acryloyl-CoA hydratase: E3U26_09575.

Further reactions
* Crotonoyl-CoA <=> (S)-3-Hydroxybutanoyl-CoA. (S)-3-Hydroxybutanoyl-CoA <=> Crotonoyl-CoA + H2O (R03026, EC 4.2.1.17). Catalysed by 3-hydroxyacyl-CoA dehydrogenase / enoyl-CoA hydratase / 3-hydroxybutyryl-CoA epimerase: E3U26_17810.
* (S)-3-Hydroxybutanoyl-CoA <=> Acetoacetyl-CoA. (S)-3-Hydroxybutanoyl-CoA + NAD+ <=> Acetoacetyl-CoA + NADH + H+ (R01975, EC 1.1.1.35). Catalysed by 3-hydroxyacyl-CoA dehydrogenase / enoyl-CoA hydratase / 3-hydroxybutyryl-CoA epimerase: E3U26_17810; 3-hydroxyacyl-CoA dehydrogenase: E3U26_13210, E3U26_15320.
* Catechol <=> 2-Hydroxymuconate semialdehyde. Catechol + Oxygen <=> 2-Hydroxymuconate semialdehyde (R00816, EC 1.13.11.2). Catalysed by catechol 2,3-dioxygenase: E3U26_06445.
* 4-Methylcatechol <=> 2-Hydroxy-5-methyl-cis,cis-muconic semialdehyde. 4-Methylcatechol + Oxygen <=> 2-Hydroxy-5-methyl-cis,cis-muconic semialdehyde (R05295, EC 1.13.11.2). Catalysed by catechol 2,3-dioxygenase: E3U26_06445.
* 5-Oxopentanoate <=> Glutarate. 5-Oxopentanoate + NAD+ + H2O <=> Glutarate + NADH + H+ (R02401, EC 1.2.1.20). Catalysed by succinate-semialdehyde dehydrogenase / glutarate-semialdehyde dehydrogenase: E3U26_05655, E3U26_14250, E3U26_21065, E3U26_23030.
* Glutaryl-CoA <=> Crotonoyl-CoA. Glutaryl-CoA + Electron-transferring flavoprotein <=> Crotonoyl-CoA + Reduced electron-transferring flavoprotein + CO2 (R02488, EC 1.3.8.6). Catalysed by glutaryl-CoA dehydrogenase: E3U26_23010.
* trans-Cinnamate <=> cis-3-(3-Carboxyethenyl)-3,5-cyclohexadiene-1,2-diol. trans-Cinnamate + Oxygen + NADH + H+ <=> cis-3-(3-Carboxyethenyl)-3,5-cyclohexadiene-1,2-diol + NAD+ (R06783, EC 1.14.12.19). Catalysed by 3-phenylpropionate/trans-cinnamate dioxygenase ferredoxin reductase component: E3U26_00540, E3U26_06045, E3U26_13480.
* Acetate <=> Acetyl-CoA. ATP + Acetate + CoA <=> AMP + Diphosphate + Acetyl-CoA (R00235, EC 6.2.1.1). Catalysed by acetyl-CoA synthetase: acs (E3U26_00255), E3U26_17615, acs (E3U26_22400).
* Formate + Tetrahydrofolate <=> 10-Formyltetrahydrofolate. Tetrahydrofolate + Formate + ATP <=> ADP + Orthophosphate + 10-Formyltetrahydrofolate (R00943, EC 6.3.4.3). Catalysed by formate--tetrahydrofolate ligase: E3U26_03130.
* 10-Formyltetrahydrofolate <=> 5,10-Methenyltetrahydrofolate. 5,10-Methenyltetrahydrofolate + H2O <=> 10-Formyltetrahydrofolate + H+ (R01655, EC 3.5.4.9). Catalysed by methylenetetrahydrofolate dehydrogenase (NADP+) / methenyltetrahydrofolate cyclohydrolase: folD (E3U26_01940), folD (E3U26_07515), folD (E3U26_09285), folD (E3U26_16180), folD (E3U26_18225).
* 5,10-Methenyltetrahydrofolate <=> 5,10-Methylenetetrahydrofolate. 5,10-Methylenetetrahydrofolate + NADP+ <=> 5,10-Methenyltetrahydrofolate + NADPH (R01220, EC 1.5.1.5). Catalysed by methylenetetrahydrofolate dehydrogenase (NADP+) / methenyltetrahydrofolate cyclohydrolase: folD.
* 5,10-Methylenetetrahydrofolate <=> 5-Methyltetrahydrofolate. 5-Methyltetrahydrofolate + NAD+ <=> 5,10-Methylenetetrahydrofolate + NADH + H+ (R07168, EC 1.5.1.54). Catalysed by methylenetetrahydrofolate reductase (NADH): metF (E3U26_06020).
* Fumarate <=> Succinate. Fumarate + Coenzyme M + Coenzyme B <=> Succinate + Coenzyme M 7-mercaptoheptanoylthreonine-phosphate heterodisulfide (R10660, EC 1.3.4.1). Catalysed by fumarate reductase (CoM/CoB) subunit A: E3U26_14950.
* Maleamate <=> Maleic acid. Maleic acid + Ammonia <=> Maleamate + H2O (R03540, EC 3.5.1.107). Catalysed by maleamate amidohydrolase: E3U26_13815.
* Maleic acid <=> Fumarate (R01087, EC 5.2.1.1). Catalysed by maleate isomerase: E3U26_07255.
* (2R)-3-Sulfolactate <=> 3-Sulfopyruvate. (2R)-3-Sulfolactate + NAD+ <=> 3-Sulfopyruvate + NADH + H+ (R07136, EC 1.1.1.37). Catalysed by malate dehydrogenase: mdh.
* L-Aspartate <=> 4-Phospho-L-aspartate. ATP + L-Aspartate <=> ADP + 4-Phospho-L-aspartate (R00480, EC 2.7.2.4). Catalysed by aspartate kinase: E3U26_11595.
* 4-Phospho-L-aspartate <=> L-Aspartate 4-semialdehyde. L-Aspartate 4-semialdehyde + Orthophosphate + NADP+ <=> 4-Phospho-L-aspartate + NADPH + H+ (R02291, EC 1.2.1.11). Catalysed by aspartate-semialdehyde dehydrogenase: E3U26_08580.
* 2-Dehydro-3-deoxy-D-gluconate <=> 2-Dehydro-3-deoxy-6-phospho-D-gluconate. ATP + 2-Dehydro-3-deoxy-D-gluconate <=> ADP + 2-Dehydro-3-deoxy-6-phospho-D-gluconate (R01541, EC 2.7.1.45). Catalysed by 2-dehydro-3-deoxygluconokinase: E3U26_13045, E3U26_13120.
* 3-Oxopropanoate <=> Acetyl-CoA. 3-Oxopropanoate + CoA + NAD+ <=> Acetyl-CoA + CO2 + NADH + H+ (R00705, EC 1.2.1.18, 1.2.1.27). Catalysed by malonate-semialdehyde dehydrogenase (acetylating) / methylmalonate-semialdehyde dehydrogenase: E3U26_17450.
* 3-Oxopropanoate <=> Acetyl-CoA. 3-Oxopropanoate + CoA + NADP+ <=> Acetyl-CoA + CO2 + NADPH + H+ (R00706, EC 1.2.1.18). Catalysed by malonate-semialdehyde dehydrogenase (acetylating) / methylmalonate-semialdehyde dehydrogenase: E3U26_17450.
* D-Fructose 6-phosphate <=> D-Fructose 1,6-bisphosphate. ATP + D-Fructose 6-phosphate <=> ADP + D-Fructose 1,6-bisphosphate (R00756, EC 2.7.1.11). Catalysed by 6-phosphofructokinase 2: E3U26_11945.
* Oxaloacetate <=> Phosphoenolpyruvate. ATP + Oxaloacetate <=> ADP + Phosphoenolpyruvate + CO2 (R00341, EC 4.1.1.49). Catalysed by phosphoenolpyruvate carboxykinase (ATP): E3U26_17905.
* Nitrate <=> Nitrite. Nitrate + Hydroquinone <=> Nitrite + Quinone + H2O (R09497, EC 1.7.5.1). Catalysed by nitrate reductase / nitrite oxidoreductase, alpha subunit: E3U26_22515; nitrate reductase / nitrite oxidoreductase, beta subunit: narH; nitrate reductase gamma subunit: narI.
* Methanol <=> Formaldehyde. Methanol + 2 Ferricytochrome cL <=> Formaldehyde + 2 Ferrocytochrome cL + 2 H+ (R01146, EC 1.1.2.10, 1.1.2.7). Catalysed by methanol dehydrogenase (cytochrome c) subunit 1: E3U26_14470; methanol dehydrogenase (cytochrome c) subunit 2: E3U26_14485; lanthanide-dependent methanol dehydrogenase: E3U26_08185.
* Thiosulfate <=> Sulfate. Thiosulfate + 5 H2O + 8 Ferricytochrome c <=> 2 Sulfate + 8 Ferrocytochrome c + 10 H+ (R10151). Catalysed by L-cysteine S-thiosulfotransferase: soxA (E3U26_22145); L-cysteine S-thiosulfotransferase: soxX (E3U26_22130); S-sulfosulfanyl-L-cysteine sulfohydrolase: soxB (E3U26_22150); sulfane dehydrogenase subunit SoxC: soxC (E3U26_13695), soxC (E3U26_22155); sulfur-oxidizing protein SoxZ: soxZ (E3U26_22140); S-disulfanyl-L-cysteine oxidoreductase SoxD: E3U26_13700, E3U26_22160.
* Hydrogen sulfide <=> Sulfur. Hydrogen sulfide + 2 Ferricytochrome c <=> Sulfur + 2 Ferrocytochrome c + 2 H+ (R09499, EC 1.8.2.3). Catalysed by sulfide dehydrogenase [flavocytochrome c] flavoprotein chain: E3U26_22170.
* Acetaldehyde <=> Acetate. Acetaldehyde + NAD+ + H2O <=> Acetate + NADH + H+ (R00710, EC 1.2.1.3). Catalysed by aldehyde dehydrogenase (NAD+): E3U26_01460, E3U26_07750, E3U26_08690, E3U26_19110, E3U26_19400, E3U26_21440.
* Acetaldehyde <=> Acetate. Acetaldehyde + NADP+ + H2O <=> Acetate + NADPH + H+ (R00711, EC 1.2.1.-). Catalysed by aldehyde dehydrogenase: E3U26_06285.
* Glycolate <=> Glyoxylate. Glycolate + NADP+ <=> Glyoxylate + NADPH + H+ (R00465, EC 1.1.1.79). Catalysed by glyoxylate/hydroxypyruvate reductase: E3U26_20920.
* Glycolate <=> Glyoxylate. Glycolate + Oxygen <=> Glyoxylate + Hydrogen peroxide (R00475, EC 1.1.3.15). Catalysed by glycolate dehydrogenase FAD-linked subunit: E3U26_22945; glycolate dehydrogenase FAD-binding subunit: E3U26_22940; glycolate dehydrogenase iron-sulfur subunit: glcF (E3U26_22935).
* Glycolate <=> Glyoxylate. Glycolate + Acceptor <=> Glyoxylate + Reduced acceptor (R00476, EC 1.1.99.14). Catalysed by glycolate dehydrogenase FAD-linked subunit: E3U26_22945; glycolate dehydrogenase FAD-binding subunit: E3U26_22940; glycolate dehydrogenase iron-sulfur subunit: glcF.
* Glycolate <=> Glyoxylate. Glycolate + NAD+ <=> Glyoxylate + NADH + H+ (R00717, EC 1.1.1.26). Catalysed by glyoxylate reductase: E3U26_12180.
* Succinate <=> Succinyl-CoA. Succinyl-CoA + Acetate <=> Acetyl-CoA + Succinate (R10343, EC 2.8.3.18). Catalysed by succinyl-CoA:acetate CoA-transferase: E3U26_19645.
* Fumarate + Acetoacetate <=> 4-Fumarylacetoacetate. Acetoacetate + Fumarate <=> 4-Fumarylacetoacetate + H2O (R01364, EC 3.7.1.2). Catalysed by fumarylacetoacetase: fahA (E3U26_16840).
* (S)-Malate <=> Glyoxylate. (S)-Malate + CoA <=> Acetyl-CoA + H2O + Glyoxylate (R00472, EC 2.3.3.9). Catalysed by malate synthase: aceB (E3U26_16475), E3U26_21705.
* Pyruvate <=> Phosphoenolpyruvate. ATP + Pyruvate <=> ADP + Phosphoenolpyruvate (R00200, EC 2.7.1.40). Catalysed by pyruvate kinase: pyk (E3U26_05760).
* Pyruvate <=> Acetyl-CoA. Pyruvate + CoA + NAD+ <=> Acetyl-CoA + CO2 + NADH + H+ (R00209, EC 1.2.1.104). Catalysed by pyruvate dehydrogenase E1 component subunit alpha: pdhA (E3U26_19370); pyruvate dehydrogenase E1 component subunit beta: E3U26_19365; dihydrolipoyl dehydrogenase: lpdA (E3U26_10385), lpdA (E3U26_10680), lpdA (E3U26_13290), lpdA (E3U26_15525); pyruvate dehydrogenase E2 component (dihydrolipoyllysine-residue acetyltransferase): E3U26_13390, E3U26_13750, E3U26_19360.
* Pyruvate + Succinate semialdehyde <=> 2,4-Dihydroxyhept-2-enedioate. Succinate semialdehyde + Pyruvate <=> 2,4-Dihydroxyhept-2-enedioate (R01647, EC 4.1.2.52). Catalysed by 4-hydroxy-2-oxoheptanedioate aldolase: E3U26_12610, E3U26_21070.
* Succinate semialdehyde <=> Succinate. Succinate semialdehyde + NAD+ + H2O <=> Succinate + NADH + H+ (R00713, EC 1.2.1.16). Catalysed by succinate-semialdehyde dehydrogenase / glutarate-semialdehyde dehydrogenase: E3U26_05655, E3U26_14250, E3U26_21065, E3U26_23030.
* Succinate semialdehyde <=> Succinate. Succinate semialdehyde + NADP+ + H2O <=> Succinate + NADPH + H+ (R00714, EC 1.2.1.16, 1.2.1.79). Catalysed by succinate-semialdehyde dehydrogenase / glutarate-semialdehyde dehydrogenase: E3U26_05655, E3U26_14250, E3U26_21065, E3U26_23030.
* (S)-3-Hydroxybutanoyl-CoA <=> Acetoacetyl-CoA. (S)-3-Hydroxybutanoyl-CoA + NADP+ <=> Acetoacetyl-CoA + NADPH + H+ (R01976, EC 1.1.1.157). Catalysed by 3-hydroxybutyryl-CoA dehydrogenase: E3U26_09615, E3U26_13035.
* 4-Methylcatechol <=> 3-Methyl-cis,cis-hexadienedioate. 4-Methylcatechol + Oxygen <=> 3-Methyl-cis,cis-hexadienedioate (R05299, EC 1.13.11.1). Catalysed by catechol 1,2-dioxygenase: catA.
* 3-Methyl-cis,cis-hexadienedioate <=> 3-Methylmuconolactone (R09229, EC 5.5.1.1). Catalysed by muconate cycloisomerase: E3U26_15370.
* Oxaloacetate + Glycine <=> Glyoxylate + L-Aspartate. Glycine + Oxaloacetate <=> Glyoxylate + L-Aspartate (R00373, EC 2.6.1.35). Catalysed by glycine---oxaloacetate transaminase: E3U26_20790.
* L-Glutamate <=> L-Glutamine. 2 L-Glutamate + NADP+ <=> L-Glutamine + 2-Oxoglutarate + NADPH + H+ (R00114, EC 1.4.1.13). Catalysed by glutamate synthase (NADPH) large chain: gltB; glutamate synthase (NADPH) small chain: E3U26_10075.
* L-Glutamate <=> 2-Oxoglutarate. L-Glutamate + NAD+ + H2O <=> 2-Oxoglutarate + Ammonia + NADH + H+ (R00243, EC 1.4.1.3). Catalysed by glutamate dehydrogenase (NAD(P)+): E3U26_02060.
* 2-Oxoglutarate <=> Succinyl-CoA. 2-Oxoglutarate + CoA + NAD+ <=> Succinyl-CoA + CO2 + NADH + H+ (R08549, EC 1.2.1.105). Catalysed by 2-oxoglutarate dehydrogenase E1 component: E3U26_10405; dihydrolipoyl dehydrogenase: lpdA; 2-oxoglutarate dehydrogenase E2 component (dihydrolipoamide succinyltransferase): odhB (E3U26_10400).
* 4-Aminobutanoate <=> Succinate semialdehyde. 4-Aminobutanoate + 2-Oxoglutarate <=> Succinate semialdehyde + L-Glutamate (R01648, EC 2.6.1.19). Catalysed by 4-aminobutyrate aminotransferase: E3U26_06125.
* L-Glutamate <=> L-Glutamyl-tRNA(Glu). tRNA(Glu) + L-Glutamate + ATP <=> L-Glutamyl-tRNA(Glu) + Diphosphate + AMP (R05578, EC 6.1.1.17). Catalysed by glutamyl-tRNA synthetase: E3U26_11955, E3U26_23550.
* 5-Aminolevulinate <=> Porphobilinogen. 2 5-Aminolevulinate <=> Porphobilinogen + 2 H2O (R00036, EC 4.2.1.24). Catalysed by porphobilinogen synthase: hemB (E3U26_00980).
* Porphobilinogen <=> Hydroxymethylbilane. 4 Porphobilinogen + H2O <=> Hydroxymethylbilane + 4 Ammonia (R00084, EC 2.5.1.61). Catalysed by hydroxymethylbilane synthase: hemC (E3U26_04025).
* Hydroxymethylbilane <=> Uroporphyrinogen III. Hydroxymethylbilane <=> Uroporphyrinogen III + H2O (R03165, EC 4.2.1.75). Catalysed by uroporphyrinogen-III synthase: E3U26_00870.
* Uroporphyrinogen III <=> Precorrin 2. 2 S-Adenosyl-L-methionine + Uroporphyrinogen III <=> 2 S-Adenosyl-L-homocysteine + Precorrin 2 (R03194, EC 2.1.1.107). Catalysed by uroporphyrin-III C-methyltransferase: cobA (E3U26_09595), cobA (E3U26_09945).
* Isocitrate <=> Glyoxylate. Isocitrate <=> Succinate + Glyoxylate (R00479, EC 4.1.3.1). Catalysed by isocitrate/methylisocitrate lyase: E3U26_16470.
* 3-Phospho-D-glycerate <=> 3-Phosphonooxypyruvate. 3-Phospho-D-glycerate + NAD+ <=> 3-Phosphonooxypyruvate + NADH + H+ (R01513, EC 1.1.1.95). Catalysed by D-3-phosphoglycerate dehydrogenase / 2-oxoglutarate reductase: E3U26_04955, E3U26_14210, E3U26_21075.
* Glycerone phosphate <=> Methylglyoxal. Glycerone phosphate <=> Methylglyoxal + Orthophosphate (R01016, EC 4.2.3.3). Catalysed by methylglyoxal synthase: E3U26_04440.
* D-Ribose 5-phosphate <=> 5-Phospho-alpha-D-ribose 1-diphosphate. ATP + D-Ribose 5-phosphate <=> AMP + 5-Phospho-alpha-D-ribose 1-diphosphate (R01049, EC 2.7.6.1). Catalysed by ribose-phosphate pyrophosphokinase: E3U26_01050.
* D-Lysine <=> 6-Amino-2-oxohexanoate. D-Lysine + 2-Oxo acid <=> 6-Amino-2-oxohexanoate + D-Amino acid (R02851, EC 2.6.1.21). Catalysed by D-alanine transaminase: E3U26_05030.
* L-Serine <=> O-Acetyl-L-serine. L-Serine + Acetyl-CoA <=> O-Acetyl-L-serine + CoA (R00586, EC 2.3.1.30). Catalysed by serine O-acetyltransferase: cysE (E3U26_17740), E3U26_21240.
* Hydrogen sulfide + O-Acetyl-L-serine <=> Acetate + L-Cysteine. O-Acetyl-L-serine + Hydrogen sulfide <=> L-Cysteine + Acetate (R00897, EC 2.5.1.47). Catalysed by cysteine synthase: E3U26_07370, E3U26_19160.
* L-Serine <=> 5,10-Methylenetetrahydromethanopterin. L-Serine + 5,6,7,8-Tetrahydromethanopterin <=> 5,10-Methylenetetrahydromethanopterin + Glycine + H2O (R09099, EC 2.1.2.1). Catalysed by glycine hydroxymethyltransferase: E3U26_17035.
* 2-Phospho-D-glycerate <=> 3-Phospho-D-glycerate (R01518, EC 5.4.2.12). Catalysed by 2,3-bisphosphoglycerate-independent phosphoglycerate mutase: E3U26_09855.
* alpha-D-Glucose 6-phosphate <=> beta-D-Fructose 6-phosphate (R02740, EC 5.3.1.9). Catalysed by glucose-6-phosphate isomerase: E3U26_12130.
* Toluate <=> cis-1,2-Dihydroxy-4-methylcyclohexa-3,5-diene-1-carboxylate. Toluate + Oxygen + NADPH + H+ <=> cis-1,2-Dihydroxy-4-methylcyclohexa-3,5-diene-1-carboxylate + NADP+ (R05291, EC 1.14.12.-). Catalysed by benzoate/toluate 1,2-dioxygenase subunit alpha: E3U26_15385; benzoate/toluate 1,2-dioxygenase subunit beta: benB.
* cis-1,2-Dihydroxy-4-methylcyclohexa-3,5-diene-1-carboxylate <=> 4-Methylcatechol. cis-1,2-Dihydroxy-4-methylcyclohexa-3,5-diene-1-carboxylate + NADP+ <=> 4-Methylcatechol + CO2 + NADPH + H+ (R05293, EC 1.3.1.67). Catalysed by dihydroxycyclohexadiene carboxylate dehydrogenase: E3U26_15400.
* Homogentisate <=> 4-Maleylacetoacetate. Homogentisate + Oxygen <=> 4-Maleylacetoacetate (R02519, EC 1.13.11.5). Catalysed by homogentisate 1,2-dioxygenase: E3U26_17065.
* Benzene-1,2,4-triol <=> 2-Maleylacetate. Benzene-1,2,4-triol + Oxygen <=> 2-Maleylacetate (R03891, EC 1.13.11.37). Catalysed by hydroxyquinol 1,2-dioxygenase: E3U26_16695.
* Benzene-1,2,4-triol <=> 3-Hydroxy-cis,cis-muconate. Benzene-1,2,4-triol + Oxygen <=> 3-Hydroxy-cis,cis-muconate (R04061, EC 1.13.11.37). Catalysed by hydroxyquinol 1,2-dioxygenase: E3U26_16695.
* 3-Fumarylpyruvate <=> Fumarate + Pyruvate. 3-Fumarylpyruvate + H2O <=> Fumarate + Pyruvate (R01085, EC 3.7.1.20). Catalysed by fumarylpyruvate hydrolase: E3U26_09245.
* 4-Hydroxybenzoate <=> Phenol. 4-Hydroxybenzoate <=> Phenol + CO2 (R01238, EC 4.1.1.61). Catalysed by flavin prenyltransferase: E3U26_22460.
* Phenol <=> Catechol. Phenol + Oxygen + NADPH + H+ <=> Catechol + NADP+ + H2O (R00815, EC 1.14.13.7). Catalysed by phenol 2-monooxygenase (NADPH): E3U26_15790.
* 3,4-Dihydroxybenzoate <=> 3-Carboxy-cis,cis-muconate. 3,4-Dihydroxybenzoate + Oxygen <=> 3-Carboxy-cis,cis-muconate (R01631, EC 1.13.11.3). Catalysed by protocatechuate 3,4-dioxygenase, alpha subunit: E3U26_15760; protocatechuate 3,4-dioxygenase, beta subunit: pcaH (E3U26_15765).
* Formate <=> CO2. Formate + NAD+ <=> H+ + CO2 + NADH (R00519, EC 1.17.1.9). Catalysed by formate dehydrogenase major subunit: E3U26_08300, fdnG (E3U26_08305), E3U26_17885; formate dehydrogenase iron-sulfur subunit: fdxH (E3U26_08310), E3U26_17880; formate dehydrogenase subunit delta: E3U26_17895; formate dehydrogenase subunit gamma: E3U26_08315, E3U26_17875.
* 4-Hydroxybenzoate <=> 3,4-Dihydroxybenzoate. 4-Hydroxybenzoate + Oxygen + NADPH + H+ <=> 3,4-Dihydroxybenzoate + NADP+ + H2O (R01298, EC 1.14.13.2). Catalysed by p-hydroxybenzoate 3-monooxygenase: pobA (E3U26_15780).
* 4-Hydroxybenzoate <=> 4-Hydroxybenzoyl-CoA. 4-Hydroxybenzoyl-CoA + H2O <=> 4-Hydroxybenzoate + CoA (R01301, EC 3.1.2.23). Catalysed by 4-hydroxybenzoyl-CoA thioesterase: E3U26_16980.
* Benzoate <=> (1R,6S)-1,6-Dihydroxycyclohexa-2,4-diene-1-carboxylate. Benzoate + NADPH + H+ + Oxygen <=> (1R,6S)-1,6-Dihydroxycyclohexa-2,4-diene-1-carboxylate + NADP+ (R05622, EC 1.14.12.10). Catalysed by benzoate/toluate 1,2-dioxygenase subunit alpha: E3U26_15385; benzoate/toluate 1,2-dioxygenase subunit beta: benB.
* 2,3-Dihydroxytoluene <=> 2-Hydroxy-6-keto-2,4-heptadienoate. 2,3-Dihydroxytoluene + Oxygen <=> 2-Hydroxy-6-keto-2,4-heptadienoate (R04089, EC 1.13.11.2). Catalysed by catechol 2,3-dioxygenase: E3U26_06445.
* Methylamine <=> Formaldehyde. Methylamine + H2O + 2 Amicyanin <=> Formaldehyde + Ammonia + 2 Reduced amicyanin + 2 H+ (R00606, EC 1.4.9.1). Catalysed by methylamine dehydrogenase light chain: mauA (E3U26_13605); methylamine dehydrogenase heavy chain: mauB (E3U26_13620).
* Formaldehyde <=> Formate. Formaldehyde + NAD+ + H2O <=> Formate + NADH + H+ (R00604, EC 1.2.1.46). Catalysed by glutathione-independent formaldehyde dehydrogenase: fdhA (E3U26_16150).
* Formaldehyde <=> S-(Hydroxymethyl)glutathione. Glutathione + Formaldehyde <=> S-(Hydroxymethyl)glutathione (R06982, EC 4.4.1.22). Catalysed by S-(hydroxymethyl)glutathione synthase: gfa (E3U26_08215).
* S-(Hydroxymethyl)glutathione <=> S-Formylglutathione. S-(Hydroxymethyl)glutathione + NAD+ <=> S-Formylglutathione + NADH + H+ (R06983, EC 1.1.1.284). Catalysed by S-(hydroxymethyl)glutathione dehydrogenase / alcohol dehydrogenase: E3U26_08210, E3U26_15915.
* S-Formylglutathione <=> Formate. S-Formylglutathione + H2O <=> Formate + Glutathione (R00527, EC 3.1.2.12). Catalysed by S-formylglutathione hydrolase: fghA (E3U26_08190).
* Methylamine <=> N-Methyl-L-glutamate. Methylamine + L-Glutamate <=> Ammonia + N-Methyl-L-glutamate (R01586, EC 2.1.1.21). Catalysed by methylamine---glutamate N-methyltransferase subunit A: E3U26_07490; methylamine---glutamate N-methyltransferase subunit B: E3U26_07495; methylamine---glutamate N-methyltransferase subunit C: E3U26_07500.
* N-Methyl-L-glutamate <=> Formaldehyde. N-Methyl-L-glutamate + Acceptor + H2O <=> L-Glutamate + Formaldehyde + Reduced acceptor (R00609, EC 1.5.99.5). Catalysed by methylglutamate dehydrogenase subunit A: E3U26_18195; methylglutamate dehydrogenase subunit B: E3U26_18200; methylglutamate dehydrogenase subunit C: E3U26_18205; methylglutamate dehydrogenase subunit D: E3U26_18210.
* 3-Cresol <=> 2,3-Dihydroxytoluene. 3-Cresol + Oxygen + NADPH + H+ <=> 2,3-Dihydroxytoluene + NADP+ + H2O (R03566, EC 1.14.13.7). Catalysed by phenol 2-monooxygenase (NADPH): E3U26_15790.
* D-Gluconic acid <=> 6-Phospho-D-gluconate. ATP + D-Gluconic acid <=> ADP + 6-Phospho-D-gluconate (R01737, EC 2.7.1.12). Catalysed by gluconokinase: E3U26_17500.
* L-Aspartate 4-semialdehyde <=> (2S,4S)-4-Hydroxy-2,3,4,5-tetrahydrodipicolinate. L-Aspartate 4-semialdehyde + Pyruvate <=> (2S,4S)-4-Hydroxy-2,3,4,5-tetrahydrodipicolinate + H2O (R10147, EC 4.3.3.7). Catalysed by 4-hydroxy-tetrahydrodipicolinate synthase: E3U26_05500, E3U26_14035, E3U26_15560, E3U26_16110, E3U26_16280.
* 5-Hydroxyectoine <=> (2S,3S)-2-Acetamido-3-hydroxy-4-aminobutyrate. 5-Hydroxyectoine + H2O <=> (2S,3S)-2-Acetamido-3-hydroxy-4-aminobutyrate (R13638, EC 3.5.4.44). Catalysed by ectoine hydrolase: doeA.
* (2S,3S)-2-Acetamido-3-hydroxy-4-aminobutyrate <=> 4-Amino-L-allothreonine. (2S,3S)-2-Acetamido-3-hydroxy-4-aminobutyrate + H2O <=> 4-Amino-L-allothreonine + Acetate (R13639, EC 3.5.1.125). Catalysed by N2-acetyl-L-2,4-diaminobutanoate deacetylase: doeB.
* 3-Hydroxypimeloyl-CoA <=> 3-Oxopimeloyl-CoA. 3-Hydroxypimeloyl-CoA + NAD+ <=> 3-Oxopimeloyl-CoA + NADH + H+ (R05305, EC 1.1.1.35). Catalysed by 3-hydroxyacyl-CoA dehydrogenase / enoyl-CoA hydratase / 3-hydroxybutyryl-CoA epimerase: E3U26_17810; 3-hydroxyacyl-CoA dehydrogenase: E3U26_13210, E3U26_15320.
* Xanthine <=> Urate. Xanthine + NAD+ + H2O <=> Urate + NADH + H+ (R02103, EC 1.17.1.4). Catalysed by xanthine dehydrogenase small subunit: xdhA (E3U26_20740); xanthine dehydrogenase large subunit: xdhB (E3U26_20735).
* 5-Hydroxyisourate <=> 5-Hydroxy-2-oxo-4-ureido-2,5-dihydro-1H-imidazole-5-carboxylate. 5-Hydroxyisourate + H2O <=> 5-Hydroxy-2-oxo-4-ureido-2,5-dihydro-1H-imidazole-5-carboxylate (R06601, EC 3.5.2.17). Catalysed by 5-hydroxyisourate hydrolase: uraH (E3U26_20760).
* (S)-Allantoin <=> Allantoate. (S)-Allantoin + H2O <=> Allantoate (R02425, EC 3.5.2.5). Catalysed by allantoinase: puuE (E3U26_23485).
* Urea <=> HCO3- + Ammonia. Urea + 2 H2O <=> HCO3- + 2 Ammonia (R13420, EC 3.5.1.5). Catalysed by urease subunit alpha: ureC (E3U26_01805), ureC (E3U26_18520); urease subunit beta: E3U26_01800; urease subunit gamma: E3U26_01790; urease subunit gamma/beta: E3U26_18515.
* Ammonia <=> L-Glutamine. ATP + L-Glutamate + Ammonia <=> ADP + Orthophosphate + L-Glutamine (R00253, EC 6.3.1.2). Catalysed by glutamine synthetase: E3U26_00240, E3U26_02865, glnT (E3U26_07505), glnA (E3U26_17360), E3U26_23625.
* (S)-Ureidoglycine <=> (S)-Ureidoglycolate. (S)-Ureidoglycine + H2O <=> (S)-Ureidoglycolate + Ammonia (R05554, EC 3.5.3.26). Catalysed by (S)-ureidoglycine aminohydrolase: E3U26_23480.
* (S)-Allantoin <=> (R)(-)-Allantoin (R03925, EC 5.1.99.3). Catalysed by allantoin racemase: E3U26_01710.
* Acrylic acid <=> Propenoyl-CoA. Acetyl-CoA + Acrylic acid <=> Acetate + Propenoyl-CoA (R05509, EC 2.8.3.12). Catalysed by glutaconate CoA-transferase, subunit A: E3U26_14225; glutaconate CoA-transferase, subunit B: E3U26_14220.
* Acrylic acid <=> Acrylamide. Acrylic acid + Ammonia <=> Acrylamide + H2O (R05551, EC 3.5.1.4). Catalysed by amidase: E3U26_01870.
